AGORA2 Bacillus cereus BDRD ST26: Nucleotide interconversion
Organism: Bacillus cereus BDRD ST26
77 reactions and 76 genes.

- 2,3-cyclic UMP(1-) + H2O → 3-UMP(2-) + H+ in the cytosol. 2,3-Cyclic UMP 3-nucleotidohydrolase (EC 3.1.4.16), encoded by BCERE0013_RS19850 or WP_000748614.1 or WP_001075242.1 or BCERE0013_RS18385.
- 2,3-Cyclic CMP + H2O → 3-cmp + H+ in the cytosol. 2,3-Cyclic CMP 3-nucleotidohydrolase (EC 3.1.4.16), encoded by BCERE0013_RS18385 or WP_000748614.1 or WP_001075242.1 or BCERE0013_RS19850.
- 2,3-Cyclic AMP + H2O → 3-AMP(2-) + H+ in the cytosol. 2,3-Cyclic AMP 3-nucleotidohydrolase (EC 3.1.4.16), encoded by WP_000748614.1 or WP_001075242.1 or BCERE0013_RS19850 or BCERE0013_RS18385.
- 2,3-Cyclic GMP + H2O → 3-GMP + H+ in the cytosol. 2,3-Cyclic GMP 3-nucleotidohydrolase (EC 3.1.4.16), encoded by BCERE0013_RS19850 or WP_000748614.1 or WP_001075242.1 or BCERE0013_RS18385.
- AMP + ATP ⇌ 2 ADP in the cytosol. Adenylate Kinase (EC 2.7.4.3), encoded by 526975.3.1966_17.peg.
- AMP + triphosphate(5-) ⇌ ADP + Diphosphate in the cytosol. adenylate kinase (Inorganic triphosphate) (EC 2.7.4.3), encoded by WP_001048996.1 or BCERE0013_RS00465.
- AMP + GTP ⇌ ADP + GDP in the cytosol. Adentylate Kinase (GTP) (EC 2.7.4.10, 2.7.4.4), encoded by 526975.3.1966_17.peg.
- ATP → 3,5-cyclic AMP(1-) + Diphosphate in the cytosol. Adenylate Cyclase (EC 4.6.1.1), encoded by BCERE0013_RS05890 or BCERE0013_RS05890.
- ADPribose + H2O → AMP + 2 H+ + alpha-D-Ribose 5-phosphate in the cytosol. ADPribose Diphosphatase (EC 3.6.1.13), encoded by WP_000216925.1 or BCERE0013_RS19710.
- H2O + adenosine 3,5-bismonophosphate(4-) → AMP + phosphate in the cytosol. 3, 5-Bisphosphate Nucleotidase (EC 3.1.3.7, 3.1.3.97), no gene assigned.
- ATP + Cytidine → ADP + CMP + H+ in the cytosol. ATPcytidine 5-Phosphotransferase (EC 2.7.1.213, 2.7.1.48), encoded by BCERE0013_RS20880 or (WP_000523944.1 or WP_000537087.1 or BCERE0013_RS14115 or WP_000107743.1 or BCERE0013_RS13875 or WP_002027942.1).
- Cytidine + GTP → CMP + GDP + H+ in the cytosol. cytidine kinase (GTP) (EC 2.7.1.213, 2.7.1.48), encoded by BCERE0013_RS20880 or (WP_000523944.1 or WP_000107743.1 or BCERE0013_RS14115 or WP_002027942.1 or BCERE0013_RS13875 or WP_000537087.1).
- ATP + CMP ⇌ ADP + CDP in the cytosol. Cytidylate Kinase (CMP) (EC 2.7.4.14, 2.7.4.25), encoded by WP_000361264.1 or BCERE0013_RS07320.
- AMP + CTP ⇌ ADP + CDP in the cytosol. adenylate kinase (CTP), encoded by 526975.3.1966_17.peg.
- ATP + CDP ⇌ ADP + CTP in the cytosol. Nucleoside-Diphosphate Kinase (ATP:CDP) (EC 2.7.4.6), encoded by BCERE0013_RS07230 or WP_000415887.1.
- CTP + Reduced thioredoxin → dCTP + H2O + Oxidized thioredoxin in the cytosol. ribonucleoside-triphosphate reductase (CTP) (EC 1.17.4.2), encoded by BCERE0013_RS16480 or WP_000939613.1.
- AMP + dCTP ⇌ ADP + dCDP in the cytosol. adenylate kinase (dCTP), encoded by 526975.3.1966_17.peg.
- ATP + dCMP ⇌ ADP + dCDP in the cytosol. Cytidylate Kinase (dCMP) (EC 2.7.4.13, 2.7.4.14, 2.7.4.25), encoded by WP_000361264.1 or BCERE0013_RS07320.
- ATP + dCDP ⇌ ADP + dCTP in the cytosol. Nucleoside-Diphosphate Kinase (ATP:dCDP) (EC 2.7.4.6), encoded by BCERE0013_RS07230 or WP_000415887.1.
- CDP + Reduced thioredoxin → dCDP + H2O + Oxidized thioredoxin in the cytosol. Ribonucleoside-Diphosphate Reductase (CDP) (EC 1.17.4.1), encoded by BCERE0013_RS06625 and unknown genes.
- ATP + Deoxyuridine → ADP + dUMP + H+ in the cytosol. Deoxyuridine Kinase (ATP:Deoxyuridine) (EC 2.7.1.145, 2.7.1.21), encoded by (WP_000280862.1 or BCERE0013_RS26025) or WP_000380508.1.
- dUMP + 5,10-Methylenetetrahydrofolate → 7,8-Dihydrofolate + dTMP in the cytosol. Thymidylate Synthase (EC 2.1.1.45), encoded by 526975.3.3085_20.peg or 526975.3.3086_20.peg.
- ATP + dTMP → ADP + dTDP in the cytosol. DTMP Kinase (EC 2.7.4.12, 2.7.4.13, 2.7.4.9), encoded by WP_000677229.1 or BCERE0013_RS00345.
- AMP + dTTP ⇌ ADP + dTDP in the cytosol. adenylate kinase (dTTP), encoded by 526975.3.1966_17.peg.
- ATP + dTDP ⇌ ADP + dTTP in the cytosol. Nucleoside-Diphosphate Kinase (ATP:dTDP) (EC 2.7.4.6), encoded by BCERE0013_RS07230 or WP_000415887.1.
- ATP + dUMP ⇌ ADP + dUDP in the cytosol. ATP:dUMP Phosphotransferase (EC 3.2.1.18), encoded by BCERE0013_RS17535 or WP_001257738.1.
- AMP + dUTP ⇌ ADP + dUDP in the cytosol. adenylate kinase (dUTP), encoded by 526975.3.1966_17.peg.
- ATP + dUDP ⇌ ADP + dUTP in the cytosol. Nucleoside-Diphosphate Kinase (ATP:dUDP) (EC 2.7.4.6), encoded by BCERE0013_RS07230 or WP_000415887.1.
- Deoxyuridine + phosphate ⇌ 2-Deoxy-D-ribose 1-phosphate + uracil in the cytosol. Deoxyuridine Phosphorylase (EC 2.4.2.1, 2.4.2.2, 2.4.2.3, 2.4.2.4), encoded by (BCERE0013_RS07490 or BCERE0013_RS23660 or BCERE0013_RS19670 or BCERE0013_RS15900) or (WP_001243081.1 or BCERE0013_RS09000 or BCERE0013_RS19665 or WP_002081390.1) or (WP_000110707.1 or WP_001078446.1).
- H2O + Inosine → Hypoxanthine + D-ribose in the cytosol. Inosine hydrolase (EC 3.2.2.8), encoded by (BCERE0013_RS16775 or BCERE0013_RS11260 or BCERE0013_RS12720 or BCERE0013_RS24835 or BCERE0013_RS29115 or WP_012580672.1 or WP_000029504.1 or WP_001125031.1) or WP_001114483.1.
- H2O + Hypoxanthine + O2 → Hydrogen peroxide + Xanthine in the cytosol. Hypoxanthine:Oxygen Oxidoreductase (EC 1.17.3.2), encoded by WP_000939613.1.
- phosphate + xanthosine ⇌ alpha-D-Ribose 1-phosphate + Xanthine in the cytosol. Purine-Nucleoside Phosphorylase (Xanthosine) (EC 2.4.2.-, 2.4.2.1), encoded by (BCERE0013_RS07490 or BCERE0013_RS19670 or BCERE0013_RS23660 or BCERE0013_RS15900) or (WP_001078446.1 or WP_000110707.1).
- Adenosine + phosphate ⇌ Adenine + alpha-D-Ribose 1-phosphate in the cytosol. Purine-Nucleoside Phosphorylase (Adenosine) (EC 2.4.2.1), encoded by (BCERE0013_RS07490 or BCERE0013_RS15900 or BCERE0013_RS23660 or BCERE0013_RS19670) or (WP_000110707.1 or WP_001078446.1).
- Adenine + H2O + H+ → Hypoxanthine + Ammonium in the cytosol. adenine deaminase (EC 3.5.4.2), encoded by WP_000531393.1 or BCERE0013_RS13960.
- ATP + GDP ⇌ ADP + GTP in the cytosol. Nucleoside-Diphosphate Kinase (ATP:GDP) (EC 2.7.4.6), encoded by BCERE0013_RS07230 or WP_000415887.1.
- ATP + dIDP ⇌ ADP + dITP(4-) in the cytosol. Nucleoside-Diphosphate Kinase (ATP:DIDP) (EC 2.7.4.6), encoded by WP_000415887.1.
- ATP + UDP ⇌ ADP + UTP in the cytosol. Nucleoside-Diphosphate Kinase (ATP:UDP) (EC 2.7.4.6), encoded by 526975.3.2314_16.peg.
- ATP + Ammonium + UTP → ADP + CTP + 2 H+ + phosphate in the cytosol. CTP Synthase (NH3) (EC 6.3.4.2), encoded by (BCERE0013_RS25985 or WP_000846583.1) or (BCERE0013_RS22345 or WP_000412334.1).
- Cytidine + UTP → CMP + H+ + UDP in the cytosol. UTPcytidine 5-phosphotransferase (EC 2.7.1.48), encoded by BCERE0013_RS20880 or (WP_000523944.1 or WP_000537087.1 or BCERE0013_RS13875 or WP_002027942.1 or WP_000107743.1 or BCERE0013_RS14115).
- Reduced thioredoxin + UTP → dUTP + H2O + Oxidized thioredoxin in the cytosol. ribonucleoside-triphosphate reductase (UTP) (EC 1.17.4.2), encoded by BCERE0013_RS16480 or WP_000939613.1.
- AMP + UTP ⇌ ADP + UDP in the cytosol. Uridine triphosphate:AMP phosphotransferase (EC 2.7.4.10), encoded by 526975.3.1966_17.peg.
- ATP + Nucleoside phosphate ⇌ ADP + Nucleoside diphosphate in the cytosol. ATP:nucleoside-phosphate phosphotransferase, encoded by WP_001257738.1 or BCERE0013_RS17535.
- H2O + Nucleoside triphosphate ⇌ H+ + Nucleoside diphosphate + phosphate in the cytosol. NTP phosphohydrolase, encoded by WP_000815941.1.
- AMP + H2O → Adenosine + phosphate in the cytosol. 5-Nucleotidase (AMP) (EC 3.1.3.5), encoded by BCERE0013_RS14770 or BCERE0013_RS19740.
- Adenosine + ATP → ADP + AMP + H+ in the cytosol. Adenosine Kinase (EC 2.7.1.20, 2.7.1.74), encoded by BCERE0013_RS22080 or WP_000219296.1.
- ADP + Reduced thioredoxin → dADP + H2O + Oxidized thioredoxin in the cytosol. Ribonucleoside-Diphosphate Reductase (ADP) (EC 1.17.4.1), encoded by unknown genes and BCERE0013_RS06625.
- AMP + dATP ⇌ ADP + dADP in the cytosol. adenylate kinase (dATP), encoded by 526975.3.1966_17.peg.
- dATP + GMP ⇌ dADP + GDP in the cytosol. guanylate kinase (GMPdATP) (EC 2.7.4.8), encoded by WP_001257738.1 or BCERE0013_RS17535.
- ATP + dADP ⇌ ADP + dATP in the cytosol. Nucleoside-Diphosphate Kinase (ATP:dADP) (EC 2.7.4.6), encoded by BCERE0013_RS07230 or WP_000415887.1.
- ATP + dAMP(2-) ⇌ ADP + dADP in the cytosol. ATP:AMP Phosphotransferase Ec:2.7.4.11, encoded by BCERE0013_RS00465 or WP_001048996.1.
- GDP + Reduced thioredoxin → dGDP + H2O + Oxidized thioredoxin in the cytosol. Ribonucleoside-Diphosphate Reductase (GDP) (EC 1.17.4.1), encoded by unknown gene and BCERE0013_RS06625 and unknown gene.
- AMP + dGTP ⇌ ADP + dGDP in the cytosol. adenylate kinase (dGTP), encoded by 526975.3.1966_17.peg.
- ATP + dGMP ⇌ ADP + dGDP in the cytosol. Deoxyguanylate Kinase (dGMP:ATP) (EC 2.7.4.12, 2.7.4.13, 2.7.4.8), encoded by (BCERE0013_RS17535 or WP_001257738.1) or (BCERE0013_RS17535 or WP_001257738.1).
- ATP + dGDP ⇌ ADP + dGTP in the cytosol. Nucleoside-Diphosphate Kinase (ATP:dGDP) (EC 2.7.4.6), encoded by BCERE0013_RS07230 or WP_000415887.1.
- Reduced thioredoxin + UDP → dUDP + H2O + Oxidized thioredoxin in the cytosol. Ribonucleoside-Diphosphate Reductase (UDP) (EC 1.17.4.1), encoded by unknown gene and BCERE0013_RS06625 and unknown gene.
- ATP + Reduced thioredoxin → dATP + H2O + Oxidized thioredoxin in the cytosol. ribonucleoside-triphosphate reductase (ATP) (EC 1.17.4.2), encoded by BCERE0013_RS16480 or WP_000939613.1.
- GTP + Reduced thioredoxin → dGTP + H2O + Oxidized thioredoxin in the cytosol. ribonucleoside-triphosphate reductase (GTP) (EC 1.17.4.2), encoded by BCERE0013_RS16480 or WP_000939613.1.
- ATP + H+ + sulfate → 5-adenylyl sulfate(2-) + Diphosphate in the cytosol. Sulfate Adenylyltransferase (EC 2.7.7.4), encoded by 526975.3.1530_11.peg or 526975.3.1532_4.peg.
- 5-adenylyl sulfate(2-) + ATP → ADP + H+ + Phosphoadenosine phosphosulfate in the cytosol. Adenylyl-Sulfate Kinase (EC 2.7.1.25), encoded by 526975.3.2264.peg.
- ATP + Thymidine → ADP + dTMP + H+ in the cytosol. Thymidine Kinase (ATP:Thymidine) (EC 2.7.1.145, 2.7.1.21), encoded by (WP_000280862.1 or BCERE0013_RS26025) or WP_000380508.1.
- ATP + UMP ⇌ ADP + UDP in the cytosol. UMP Kinase (EC 2.7.4.14, 2.7.4.22, 2.7.4.4), encoded by (WP_001048996.1 or BCERE0013_RS00465) or (BCERE0013_RS17535 or WP_001257738.1).
- L-aspartate + GTP + IMP → N6-(1,2-Dicarboxyethyl)-AMP + GDP + 2 H+ + phosphate in the cytosol. Adenylosuccinate Synthase (EC 6.3.4.4), encoded by 526975.3.461.peg.
- Cytidine + ITP(3-) → CMP + H+ + IDP(3-) in the cytosol. ITPcytidine 5-phosphotransferase (EC 2.7.4.14), encoded by WP_000361264.1 or BCERE0013_RS07320.
- ATP + IDP(3-) ⇌ ADP + ITP(3-) in the cytosol. Nucleoside-Diphosphate Kinase (ATP:IDP) (EC 2.7.4.6), encoded by BCERE0013_RS07230 or WP_000415887.1.
- ATP + 2-deoxyadenosine → ADP + dAMP(2-) + H+ in the cytosol. Deoxyadenosine Kinase (EC 2.7.1.145, 2.7.1.74, 2.7.1.76), encoded by (BCERE0013_RS00045 or BCERE0013_RS00050) and (WP_000148224.1 or BCERE0013_RS00050 or BCERE0013_RS00045).
- dAMP(2-) + H2O → 2-deoxyadenosine + phosphate in the cytosol. 5-Nucleotidase (dAMP) (EC 3.1.3.5, 3.1.3.89), encoded by BCERE0013_RS14770 or BCERE0013_RS19740.
- ATP + GMP ⇌ ADP + GDP in the cytosol. Guanylate Kinase (GMP:ATP) (EC 2.7.4.8), encoded by (BCERE0013_RS17535 or WP_001257738.1) or (WP_001257738.1 or BCERE0013_RS17535).
- GMP + 2 H+ + NADPH → IMP + NADP+ + Ammonium in the cytosol. GMP Reductase (EC 1.7.1.7), encoded by 526975.3.472.peg.
- H2O + IMP + NAD+ → H+ + NADH + Xanthosine 5-phosphate in the cytosol. IMP Dehydrogenase (EC 1.1.1.205), encoded by 526975.3.4930_19.peg.
- ATP + L-glutamine + H2O + Xanthosine 5-phosphate → AMP + L-glutamate + GMP + 2 H+ + Diphosphate in the cytosol. GMP Synthase (EC 6.3.5.2), encoded by 526975.3.2_17.peg.
- GMP + H2O → Guanosine + phosphate in the cytosol. 5-Nucleotidase (GMP) (EC 3.1.3.5), encoded by BCERE0013_RS19740 or BCERE0013_RS14770.
- Guanosine + H2O → Guanine + D-ribose in the cytosol. Guanosine ribohydrolase (EC 3.2.2.1), encoded by BCERE0013_RS24835 or BCERE0013_RS29115 or WP_012580672.1 or WP_001125031.1 or WP_000029504.1 or BCERE0013_RS16775 or BCERE0013_RS11260 or BCERE0013_RS12720.
- Guanosine + H2O + H+ ⇌ Ammonium + xanthosine in the cytosol. Guanosine Aminohydrolase (EC 3.5.4.15), encoded by WP_000803967.1 or BCERE0013_RS06935.
- H2O + xanthosine → D-ribose + Xanthine in the cytosol. Xanthosine hydrolase (EC 3.2.2.8), encoded by BCERE0013_RS29115 or BCERE0013_RS24835 or WP_000029504.1 or WP_001125031.1 or WP_012580672.1 or BCERE0013_RS16775 or BCERE0013_RS12720 or BCERE0013_RS11260.
- H2O + Xanthosine 5-phosphate → phosphate + xanthosine in the cytosol. 5-Nucleotidase (XMP) (EC 3.1.3.5), encoded by BCERE0013_RS19740 or BCERE0013_RS14770.
- dGMP + H2O → Deoxyguanosine + phosphate in the cytosol. 5-Nucleotidase (dGMP) (EC 3.1.3.5, 3.1.3.89), encoded by BCERE0013_RS14770 or BCERE0013_RS19740.
- ATP + Deoxyguanosine → ADP + dGMP + H+ in the cytosol. ATP:Deoxyguanosine 5-Phosphotransferase (EC 2.7.1.113), encoded by ((WP_000148224.1 or BCERE0013_RS00050 or BCERE0013_RS00045) and (BCERE0013_RS00050 or BCERE0013_RS00045)) or (BCERE0013_RS00045 or BCERE0013_RS00050 or WP_000148224.1).